One subsystem of Lactobacillus ingluviei DSM 15946 (Tjmoutinho/Lactobacillus), a genome-scale metabolic model of Limosilactobacillus ingluviei DSM 15946: 7 reactions and 4 genes.
The model file names no subsystems; reactions are grouped by the subsystem or pathway that their identifiers have in BiGG, VMH, KEGG or MetaCyc, so a group may be only a fragment of its pathway.

1. N6-Acetyl-LL-2,6-diaminoheptanedioate amidohydrolase, EC 3.5.1.47
   H2O + N-acetyl-LL-2,6-diaminopimelate <=> Acetate + LL-2,6-Diaminopimelate  (cytosol)
   Genes: 1423760_._3_._peg_._1998

2. LL-2,6-Diaminoheptanedioate 2-epimerase, EC 5.1.1.7
   LL-2,6-Diaminopimelate <=> meso-2,6-Diaminopimelate  (cytosol)
   Genes: 1423760_._3_._peg_._1994

3. meso-2,6-diaminoheptanedioate carboxy-lyase (L-lysine-forming), EC 4.1.1.20
   H+ + meso-2,6-Diaminopimelate <=> CO2 + L-Lysine  (cytosol)
   Genes: 1423760_._3_._peg_._1996

4. UDP-N-acetylmuramoyl-L-alanyl-D-glutamate:(L)-meso-2,6-diaminoheptanedioate gamma-ligase (ADP-forming), EC 6.3.2.13
   ATP + meso-2,6-Diaminopimelate + UDP-N-acetylmuramoyl-L-alanyl-D-glutamate => ADP + Phosphate + H+ + UDP-N-acetylmuramoyl-L-alanyl-D-gamma-glutamyl-meso-2-6-diaminopimelate  (cytosol)

5. UDP-N-acetylmuramoyl-L-alanyl-D-glutamyl-meso-2,6-diaminoheptanedioate:D-alanyl-D-alanine ligase(ADP-forming), EC 6.3.2.10, 6.3.2.15
   ATP + Ala-Ala + UDP-N-acetylmuramoyl-L-alanyl-D-gamma-glutamyl-meso-2-6-diaminopimelate => ADP + Phosphate + H+ + UDP-N-acetylmuramoyl-L-alanyl-D-glutamyl-6-carboxy-L-lysyl-D-alanyl- D-alanine  (cytosol)

6. rxn03012, EC 3.5.99.-
   L-2-Amino-6-oxopimelate => H2O + H+ + tetrahydrodipicolinate  (cytosol)

7. Acetyl-CoA:L-2,3,4,5-tetrahydrodipicolinate N2-acetyltransferase, EC 2.3.1.89
   H2O + Acetyl-CoA + tetrahydrodipicolinate <=> CoA + L-2-Acetamido-6-oxopimelate  (cytosol)
   Genes: 1423760_._3_._peg_._1997

Subsystem: Lysine biosynthesis